Citric Acid Cycle in an organism or community that the file does not name
Subsystem of model_exact_candidate (BT287/gem_fork), a genome-scale metabolic model of an organism or community that the file does not name. It holds 5 reactions and 10 genes.

- Dihydrolipoamide + NAD+ → H+ + Lipoamide + NADH in the cytosol. Pyruvate dehydrogenase (dihydrolipoamide dehydrogenase) reversible (EC 1.8.1, 1.8.1.4), encoded by ogc_529 or ogc_2256 or ogc_3620 or ogc_4310 or ogc_4988 or ogc_11092 or ogc_14446.
- 2-Oxoglutarate + Lipoamide → CO2 + S-Succinyldihydrolipoamide|S-Succinyldihydrolipoamide-E|[Dihydrolipoyllysine-residue succinyltransferase] S-succinyldihydrolipoy... <Preview truncated at 128 characters> in the cytosol. 2-oxoglutarate:[dihydrolipoyllysine-residuesuccinyltransferase]-lipoyllysine2-oxidoreductase(decarboxylating,acceptor-succinylat... <Preview truncated at 128 characters>, encoded by ogc_2775.
- Citrate ⇌ Cis-Aconitate + H2O in the cytosol. Aconitase (half-reaction A, Citrate hydro-lyase) (EC 4.2.1.3), encoded by ogc_445.
- Cis-Aconitate + H2O ⇌ Isocitrate in the cytosol. Aconitase (half-reaction B, Isocitrate hydro-lyase) (EC 4.2.1.3), encoded by ogc_445.
- Isocitrate + NADP+ ⇌ H+ + NADPH + Oxalosuccinate in the cytosol. Isocitrate:NADP+ oxidoreductase (decarboxylating), encoded by ogc_545.